ecoli_k12_genome (kshitijtandon/fisabio-gapseq-workshop): reductive glycine pathway of autotrophic CO2 fixation
Organism: an organism or community that the file does not name
10 reactions and 6 genes.

reaction | equation | compartment | EC | gene rule | PMID
rxn00175_c0: Acetate:CoA ligase (AMP-forming) | ATP + CoA + Acetate → PPi + H+ + AMP + Acetyl-CoA | cytosol | 6.2.1.1 | NP_414869.1 or NP_418493.1 | -
rxn05938_c0: pyruvate ferredoxin oxidoreductase | H+ + CO2 + Acetyl-CoA + 2 Reducedferredoxin ⇌ Pyruvate + CoA + 2 Oxidizedferredoxin | cytosol | 1.2.7.1 | - | -
rxn10951_c0: PDH2 | 2 H+ + Pyruvate + CoA + FMN → CO2 + Acetyl-CoA + FMNH2 | cytosol | 1.2.7.1, 1.2.7.2 | - | -
rxn05940_c0: 2-oxobutanoate:ferredoxin 2-oxidoreductase (CoA-propionylating) | CoA + 2-Oxobutyrate + 2 Oxidizedferredoxin → H+ + CO2 + Propionyl-CoA + 2 Reducedferredoxin | cytosol | 1.2.7.1, 1.2.7.2 | - | -
rxn00225_c0: ATP:acetate phosphotransferase | ATP + Acetate ⇌ ADP + Acetylphosphate | cytosol | 2.7.2.15, 2.7.2.1 | NP_416799.1 or NP_416956.1 or NP_417585.2 | -
rxn00226_c0: ATP:acetate adenylyltransferase | ATP + Acetate → PPi + Acetyl adenylate | cytosol | 6.2.1.1 | NP_414869.1 or NP_418493.1 | -
rxn00176_c0: acetyl adenylate:CoA acetyltransferase | CoA + Acetyl adenylate → H+ + AMP + Acetyl-CoA | cytosol | 6.2.1.1 | NP_414869.1 or NP_418493.1 | -
rxn00690_c0: Formate:tetrahydrofolate ligase (ADP-forming) | ATP + Formate + Tetrahydrofolate → Phosphate + ADP + 10-Formyltetrahydrofolate | cytosol | 6.3.4.3 | - | -
rxn01211_c0: 5,10-Methenyltetrahydrofolate 5-hydrolase(decyclizing) | H2O + 5-10-Methenyltetrahydrofolate ⇌ H+ + 10-Formyltetrahydrofolate | cytosol | 3.5.4.9 | NP_415062.1 | -
rxn00907_c0: 5,10-methylenetetrahydrofolate:NADP+ oxidoreductase | NADP + 5-10-Methylenetetrahydrofolate ⇌ NADPH + 5-10-Methenyltetrahydrofolate | cytosol | 1.5.1.5 | NP_415062.1 | -